Organism: Oxalobacter formigenes OXCC13
Category: Metabolite Pathway / Metabolic
Propagated by homology from SMP0001758

## Summary
Phospholipids are membrane components in E. coli. The major phospholipids of E. coli are phosphatidylethanolamine, phosphatidylglycerol, and cardiolipin. All phospholipids contain sn-glycerol-3-phosphate esterified with fatty acids at the sn-1 and sn-2 positions. The reaction starts from a glycerone phosphate (dihydroxyacetone phosphate) produced in glycolysis. The glycerone phosphate is transformed into an sn-glycerol 3-phosphate (glycerol 3 phosphate) by NADPH-driven glycerol-3-phosphate dehydrogenase. sn-Glycerol 3-phosphate is transformed to a 1-acyl-sn-glycerol 3-phosphate (lysophosphatidic acid). This can be achieved by an sn-glycerol-3-phosphate acyltransferase that interacts either with a long-chain acyl-CoA or with an acyl-[acp]. The 1-acyl-sn-glycerol 3-phosphate is transformed into a 1,2-diacyl-sn-glycerol 3-phosphate (phosphatidic acid) through a 1-acylglycerol-3-phosphate O-acyltransferase. This compound is then converted into a CPD-diacylglycerol through a CTP phosphatidate cytididyltransferase. CPD-diacylglycerol can be transformed either into an L-1-phosphatidylserine or an L-1-phosphatidylglycerol-phosphate through a phosphatidylserine synthase or a phosphatidylglycerophosphate synthase, respectively. The L-1-phosphatidylserine transforms into L-1-phosphatidylethanolamine through a phosphatidylserine decarboxylase. On the other hand, L-1-phosphatidylglycerol-phosphate gets transformed into an L-1-phosphatidyl-glycerol through a phosphatidylglycerophosphatase. These 2 products combine to produce a cardiolipin and an ethanolamine. The L-1 phosphatidyl-glycerol can also interact with cardiolipin synthase resulting in a glycerol and a cardiolipin.

Pathway: Phospholipid Biosynthesis CL(10:0/10:0/10:0/10:0) (SMP0553273)